One subsystem of KBase model GCF_000010605.1, a genome-scale metabolic model of Streptomyces griseus subsp. griseus NBRC 13350: 19 reactions and 17 genes.
The model file names no subsystems; reactions are grouped by the subsystem or pathway that their identifiers have in BiGG, VMH, KEGG or MetaCyc, so a group may be only a fragment of its pathway.

1. L-arogenate:NADP+ oxidoreductase, EC 1.3.1.78, 1.3.1.79
   NADP + Pretyrosine → NADPH + CO2 + L-Tyrosine  (cytosol)
   Genes: SGR_RS28625

2. Shikimate:NADP+ 3-oxidoreductase, EC 1.1.1.25, 1.1.1.282
   NADP + Shikimate ⇌ NADPH + H+ + 3-Dehydroshikimate  (cytosol)
   Genes: SGR_RS30155

3. L-arogenate:2-oxoglutarate aminotransferase, EC 2.6.1.57, 2.6.1.78
   Oxaloacetate + Pretyrosine ⇌ L-Aspartate + Prephenate  (cytosol)
   Genes: SGR_RS18060

4. prephenate hydro-lyase (decarboxylating; phenylpyruvate-forming), EC 4.2.1.51, 4.2.1.91
   H+ + Prephenate → H2O + CO2 + Phenylpyruvate  (cytosol)
   Genes: SGR_RS17970

5. Phosphoenolpyruvate:D-erythrose-4-phosphate C-(1-carboxyvinyl)transferase (phosphate hydrolysing, 2-carboxy-2-oxoethyl-forming), EC 2.5.1.54, 4.1.2.15
   H2O + Phosphoenolpyruvate + D-Erythrose4-phosphate → Phosphate + DAHP  (cytosol)
   Genes: SGR_RS26860

6. 2-Dehydro-3-deoxy-D-arabino-heptonate 7-phosphate phosphate-lyase (cyclyzing), EC 4.2.3.4
   DAHP → Phosphate + 5-Dehydroquinate  (cytosol)
   Genes: SGR_RS30165 or SGR_RS21100

7. 3-Dehydroquinate hydro-lyase, EC 4.2.1.10
   5-Dehydroquinate → H2O + 3-Dehydroshikimate  (cytosol)
   Genes: SGR_RS30170

8. L-arogenate:NAD+ oxidoreductase, EC 1.3.1.43, 1.3.1.79
   NAD + Pretyrosine → NADH + CO2 + L-Tyrosine  (cytosol)
   Genes: SGR_RS28625

9. ATP:shikimate 3-phosphotransferase, EC 2.7.1.71
   ATP + Shikimate → ADP + H+ + 3-phosphoshikimate  (cytosol)

10. Phosphoenolpyruvate:3-phosphoshikimate 5-O-(1-carboxyvinyl)-transferase, EC 2.5.1.19
   Phosphoenolpyruvate + 3-phosphoshikimate ⇌ Phosphate + 5-O--1-Carboxyvinyl-3-phosphoshikimate  (cytosol)
   Genes: SGR_RS08945 and SGR_RS11370

11. 5-O-(1-Carboxyvinyl)-3-phosphoshikimate phosphate-lyase (chorismate-forming), EC 4.2.3.5
   5-O--1-Carboxyvinyl-3-phosphoshikimate → Phosphate + Chorismate  (cytosol)
   Genes: SGR_RS30160

12. Chorismate pyruvate-lyase (amino-accepting), EC 4.1.3.27
   L-Glutamine + Chorismate → Pyruvate + L-Glutamate + H+ + Anthranilate  (cytosol)
   Genes: SGR_RS27255

13. N-(5-Phospho-D-ribosyl)anthranilate:pyrophosphate phosphoribosyl-transferase, EC 2.4.2.18
   Anthranilate + PRPP → PPi + H+ + N-5-phosphoribosyl-anthranilate  (cytosol)
   Genes: SGR_RS26735

14. N-(5-Phospho-beta-D-ribosyl)anthranilate ketol-isomerase, EC 5.3.1.24
   N-5-phosphoribosyl-anthranilate → 1-(2-carboxyphenylamino)-1-deoxyribulose 5-phosphate  (cytosol)

15. 1-(2-Carboxyphenylamino)-1-deoxy-D-ribulose-5-phosphate carboxy-lyase(cyclizing), EC 4.1.1.48
   H+ + 1-(2-carboxyphenylamino)-1-deoxyribulose 5-phosphate → H2O + CO2 + Indoleglycerol phosphate  (cytosol)
   Genes: SGR_RS27275

16. (1S,2R)-1-C-(indol-3-yl)glycerol 3-phosphate D-glyceraldehyde-3-phosphate-lyase, EC 4.1.2.8, 4.2.1.20
   Indoleglycerol phosphate ⇌ Glyceraldehyde3-phosphate + indol  (cytosol)
   Genes: SGR_RS27290 and SGR_RS27285

17. L-serine hydro-lyase (adding indole; L-tryptophan-forming), EC 4.2.1.122, 4.2.1.20
   L-Serine + indol → H2O + L-Tryptophan  (cytosol)
   Genes: SGR_RS27290 and SGR_RS27285

18. Chorismate pyruvatemutase, EC 5.4.99.5
   Chorismate → Prephenate  (cytosol)
   Genes: SGR_RS28620

19. chorismate pyruvate-lyase (amino-accepting; anthranilate-forming), EC 4.1.3.27
   NH3 + Chorismate → H2O + Pyruvate + H+ + Anthranilate  (cytosol)
   Genes: SGR_RS27255

Subsystem: Phenylalanine, tyrosine and tryptophan biosynthesis